# Cardiolipin Biosynthesis CL(18:0/22:5(4Z,7Z,10Z,13Z,16Z)/14:0/18:0) (SMP0213318)

Organism: Homo sapiens
Category: Metabolite Pathway / Metabolic

## Summary
Cardiolipin (CL) is an important component of the inner mitochondrial membrane where it constitutes about 20% of the total lipid composition. It is essential for the optimal function of numerous enzymes that are involved in mitochondrial energy metabolism (Wikipedia). Cardiolipin biosynthesis occurs mainly in the mitochondria, but there also exists an alternative synthesis route for CDP-diacylglycerol that takes place in the endoplasmic reticulum. This second route may supplement this pathway. All membrane-localized enzymes are coloured dark green in the image. First, dihydroxyacetone phosphate (or glycerone phosphate) from glycolysis is used by the cytosolic enzyme glycerol-3-phosphate dehydrogenase [NAD(+)] to synthesize sn-glycerol 3-phosphate. Second, the mitochondrial outer membrane enzyme glycerol-3-phosphate acyltransferase esterifies an acyl-group to the sn-1 position of sn-glycerol 3-phosphate to form 1-acyl-sn-glycerol 3-phosphate (lysophosphatidic acid or LPA). Third, the enzyme 1-acyl-sn-glycerol-3-phosphate acyltransferase converts LPA into phosphatidic acid (PA or 1,2-diacyl-sn-glycerol 3-phosphate) by esterifying an acyl-group to the sn-2 position of the glycerol backbone. PA is then transferred to the inner mitochondrial membrane to continue cardiolipin synthesis. Fourth, magnesium-dependent phosphatidate cytidylyltransferase catalyzes the conversion of PA into CDP-diacylglycerol. Fifth, CDP-diacylglycerol--glycerol-3-phosphate 3-phosphatidyltransferase synthesizes phosphatidylglycerophosphate (PGP). Sixth, phosphatidylglycerophosphatase and protein-tyrosine phosphatase dephosphorylates PGP to form phosphatidylglycerol (PG). Last, cardiolipin synthase catalyzes the synthesis of cardiolipin by transferring a phosphatidyl group from a second CDP-diacylglycerol to PG. It requires a divalent metal cation cofactor.

## Reactions among these elements
1. Dihydroxyacetone phosphate + NADH => Glycerol 3-phosphate + NAD; enzyme: Glycerol-3-phosphate dehydrogenase [NAD(+)], cytoplasmic (GPD1)
2. LysoPA(18:0/0:0) + Osbondoyl-CoA => PA(18:0/22:5(4Z,7Z,10Z,13Z,16Z)) + Coenzyme A; enzyme: 1-Acyl-sn-glycerol-3-phosphate acyltransferase epsilon (AGPAT5)
3. Cytidine triphosphate + PA(18:0/22:5(4Z,7Z,10Z,13Z,16Z)) => Pyrophosphate + CDP-DG(18:0/22:5(4Z,7Z,10Z,13Z,16Z)); enzyme: Phosphatidate cytidylyltransferase 2 (CDS2)
4. CDP-DG(18:0/22:5(4Z,7Z,10Z,13Z,16Z)) + Glycerol 3-phosphate => PGP(18:0/22:5(4Z,7Z,10Z,13Z,16Z)) + Cytidine monophosphate; enzyme: CDP-diacylglycerol--glycerol-3-phosphate 3-phosphatidyltransferase, mitochondrial (PGS1)

## Proteins
Glycerol-3-phosphate dehydrogenase [NAD(+)], cytoplasmic (GPD1, P21695); 1-Acyl-sn-glycerol-3-phosphate acyltransferase epsilon (AGPAT5, Q9NUQ2); Phosphatidate cytidylyltransferase 2 (CDS2, O95674); CDP-diacylglycerol--glycerol-3-phosphate 3-phosphatidyltransferase, mitochondrial (PGS1, Q32NB8); Phosphatidylglycerophosphatase and protein-tyrosine phosphatase 1 (PTPMT1, Q8WUK0); Cardiolipin synthase (CRLS1, Q9UJA2); Glycerol-3-phosphate acyltransferase

## Genes in the diagram
GPAM

## Metabolites
CDP-DG(14:0/18:0); CDP-DG(18:0/22:5(4Z,7Z,10Z,13Z,16Z)); Coenzyme A; Cytidine monophosphate; Cytidine triphosphate; Dihydroxyacetone phosphate; Glycerol 3-phosphate; Heptadecanoyl-CoA; Hydrogen Ion; LysoPA(18:0/0:0); NAD; NADH; Osbondoyl-CoA; PA(18:0/22:5(4Z,7Z,10Z,13Z,16Z)); PG(16:0/16:0); PGP(18:0/22:5(4Z,7Z,10Z,13Z,16Z)); Phosphate; Pyrophosphate; Water

## References
PMID 16678169, PMID 21173190, PMID 22409430, PMID 16460752, PMID 24549054, PMID 7772607, PMID 14702039, PMID 17974005